One subsystem of AGORA2 Ruminococcus bicirculans ERR1022408, a genome-scale metabolic model of Ruminococcus bicirculans ERR1022408, version 2.01: 8 reactions and 6 genes.

1. acyl-carrier protein synthase, EC 2.7.8.7
   apoprotein + Coenzyme A => acyl carrier protein + proton + adenosine 3,5-bismonophosphate(4-)  (cytosol)
   Genes: ERR1022408.contigs.RAST.CDS.1696
   MetaNetX MNXR81542

2. 2 dehydropantoate 2 reductase, EC 1.1.1.169
   2-Dehydropantoate + proton + Nicotinamide adenine dinucleotide phosphate - reduced <=> Nicotinamide adenine dinucleotide phosphate + (R)-Pantoate  (cytosol)
   Genes: ERR1022408.contigs.RAST.CDS.1029
   MetaNetX MNXR1788

3. Pantothenate Kinase, EC 2.7.1.33
   ATP + (R)-Pantothenate => D-4-Phosphopantothenate + ADP + proton  (cytosol)
   Genes: ERR1022408.contigs.RAST.CDS.666
   Rhea 16376; KEGG R03018; MetaNetX MNXR103050

4. Phosphopantothenate-Cysteine Ligase, EC 6.3.2.-, 6.3.2.5
   D-4-Phosphopantothenate + ATP + L-cysteine => N-((R)-4-Phosphopantothenoyl)-L-cysteine + AMP + proton + Diphosphate  (cytosol)
   Genes: ERR1022408.contigs.RAST.CDS.266
   Rhea 25159; KEGG R04230; MetaNetX MNXR103120

5. Phosphopantothenoylcysteine Decarboxylase, EC 4.1.1.36
   N-((R)-4-Phosphopantothenoyl)-L-cysteine + proton => Carbon dioxide + Pantetheine 4-phosphate  (cytosol)
   Genes: ERR1022408.contigs.RAST.CDS.266 and ERR1022408.contigs.RAST.CDS.266
   Rhea 16796; KEGG R03269; MetaNetX MNXR103098

6. Phosphopantetheine Adenylyltransferase (Ec 2.7.7.3)
   ATP + proton + Pantetheine 4-phosphate => Dephospho-CoA + Diphosphate  (cytosol)
   Genes: ERR1022408.contigs.RAST.CDS.1545
   MetaNetX MNXR4514

7. Dephospho Coenzyme A Kinase, EC 2.7.1.24
   ATP + Dephospho-CoA => ADP + Coenzyme A + proton  (cytosol)
   Genes: ERR1022408.contigs.RAST.CDS.1209
   Rhea 18248; KEGG R00130; MetaNetX MNXR97762

8. (R)-4-Phosphopantothenate:L-Cysteine Ligase Ec:6.3.2.5
   D-4-Phosphopantothenate + CTP + L-cysteine => N-((R)-4-Phosphopantothenoyl)-L-cysteine + CMP + proton + Diphosphate  (cytosol)
   Genes: ERR1022408.contigs.RAST.CDS.266
   MetaNetX MNXR4400

Genes: ERR1022408.contigs.RAST.CDS.1696, ERR1022408.contigs.RAST.CDS.1209, ERR1022408.contigs.RAST.CDS.1029, ERR1022408.contigs.RAST.CDS.666, ERR1022408.contigs.RAST.CDS.266, ERR1022408.contigs.RAST.CDS.1545

Subsystem: CoA synthesis